Cardiolipin Biosynthesis CL(15:0/17:0/20:0/24:0) (SMP0279365, PW281161)

Organism: Mus musculus
Category: Metabolite Pathway / Metabolic
Propagated by homology from PW206678

Summary
Cardiolipin (CL) is an important component of the inner mitochondrial membrane where it constitutes about 20% of the total lipid composition. It is essential for the optimal function of numerous enzymes that are involved in mitochondrial energy metabolism (Wikipedia). Cardiolipin biosynthesis occurs mainly in the mitochondria, but there also exists an alternative synthesis route for CDP-diacylglycerol that takes place in the endoplasmic reticulum. This second route may supplement this pathway. All membrane-localized enzymes are coloured dark green in the image. First, dihydroxyacetone phosphate (or glycerone phosphate) from glycolysis is used by the cytosolic enzyme glycerol-3-phosphate dehydrogenase [NAD(+)] to synthesize sn-glycerol 3-phosphate. Second, the mitochondrial outer membrane enzyme glycerol-3-phosphate acyltransferase esterifies an acyl-group to the sn-1 position of sn-glycerol 3-phosphate to form 1-acyl-sn-glycerol 3-phosphate (lysophosphatidic acid or LPA). Third, the enzyme 1-acyl-sn-glycerol-3-phosphate acyltransferase converts LPA into phosphatidic acid (PA or 1,2-diacyl-sn-glycerol 3-phosphate) by esterifying an acyl-group to the sn-2 position of the glycerol backbone. PA is then transferred to the inner mitochondrial membrane to continue cardiolipin synthesis. Fourth, magnesium-dependent phosphatidate cytidylyltransferase catalyzes the conversion of PA into CDP-diacylglycerol. Fifth, CDP-diacylglycerol--glycerol-3-phosphate 3-phosphatidyltransferase synthesizes phosphatidylglycerophosphate (PGP). Sixth, phosphatidylglycerophosphatase and protein-tyrosine phosphatase dephosphorylates PGP to form phosphatidylglycerol (PG). Last, cardiolipin synthase catalyzes the synthesis of cardiolipin by transferring a phosphatidyl group from a second CDP-diacylglycerol to PG. It requires a divalent metal cation cofactor.

Proteins
Glycerol-3-phosphate dehydrogenase [NAD(+)], cytoplasmic (Gpd1, P13707); Glycerol-3-phosphate dehydrogenase [NAD(+)], cytoplasmic (Gpd1, Q5DTS5); 1-Acyl-sn-glycerol-3-phosphate acyltransferase epsilon (Agpat5, Q9D1E8); 1-acyl-sn-glycerol-3-phosphate acyltransferase epsilon (Agpat5, Q8CGN6); Phosphatidate cytidylyltransferase 2 (Cds2, Q99L43); Phosphatidate cytidylyltransferase 2 (Cds2, Q6NSU1); CDP-diacylglycerol--glycerol-3-phosphate 3-phosphatidyltransferase, mitochondrial (Pgs1, Q8BHF7); CDP-diacylglycerol--glycerol-3-phosphate 3-phosphatidyltransferase, mitochondrial (Pgs1, Q8R4R7); Phosphatidylglycerophosphatase and protein-tyrosine phosphatase 1 (Ptpmt1, Q66GT5); Phosphatidylglycerophosphatase and protein-tyrosine phosphatase 1 (Ptpmt1, Q9D622); Glycerol-3-phosphate acyltransferase; Cardiolipin synthase

Genes in the diagram
Gpam, Crls1

Metabolites
CDP-DG(20:0/24:0); Coenzyme A; Cytidine monophosphate; Cytidine triphosphate; Dihydroxyacetone phosphate; Glycerol 3-phosphate; Heptadecanoyl-CoA; Hydrogen Ion; LysoPA(15:0/0:0); NAD; NADH; Pentadecanoyl-CoA; PG(16:0/16:0); Phosphate; Pyrophosphate; Water

Reactions among these elements
1. Dihydroxyacetone phosphate + NADH => Glycerol 3-phosphate + NAD; catalyst: Glycerol-3-phosphate dehydrogenase [NAD(+)], cytoplasmic (Gpd1)
2. Pentadecanoyl-CoA + Glycerol 3-phosphate => Coenzyme A + LysoPA(15:0/0:0); catalyst: Glycerol-3-phosphate acyltransferase (Gpam), glycerol-3-phosphate acyltransferase

References
PMID 3027100, PMID 3755721, PMID 3015943, PMID 1721057, PMID 16682971, PMID 16141072